phaeogem Ectocarpus sp6 SP: heme b biosynthesis IV (Gram-positive bacteria)
Organism: Ectocarpus
3 reactions and 6 genes.

reaction | equation | compartment | EC | gene rule | PMID
UROGENDECARBOX-RXN: Uroporphyrinogen-III carboxy-lyase | uroporphyrinogen-III + 4 H+ → coproporphyrinogen III + 4 CO2 | cytosol | - | (Ecto_sp6_S_contig43_12217_1) or (Ecto_sp6_S_contig61_14930_1) or (Ecto_sp6_S_contig43_12220_1) or (Ecto_sp6_S_contig43_12204_1) | -
RXN-17517 | coproporphyrinogen III + 3 dioxygen → coproporphyrin III + 3 hydrogen peroxide | cytosol | - | Ecto_sp6_S_contig42_12116_1 | -
RXN-17518 | coproporphyrin III + Fe2+ → Fe-coproporphyrin III + 2 H+ | cytosol | - | Ecto_sp6_S_contig4_11367_1 | -

Genes: Ecto_sp6_S_contig42_12116_1, Ecto_sp6_S_contig4_11367_1, Ecto_sp6_S_contig43_12217_1, Ecto_sp6_S_contig61_14930_1, Ecto_sp6_S_contig43_12220_1, Ecto_sp6_S_contig43_12204_1